Cardiolipin Biosynthesis CL(14:1(9Z)/15:0/16:1(11Z)/27:1(11Z)) (PW010782)

Organism: Saccharomyces cerevisiae S288C
Source: YMDB

Reactions of these enzymes among the pathway's metabolites:
1. PA(14:1(9Z)/15:0) + Hydrogen Ion + Cytidine triphosphate => Pyrophosphate + CDP-DG(14:1(9Z)/15:0); enzyme: Phosphatidate cytidylyltransferase (CDS1), Phosphatidate cytidylyltransferase, mitochondrial (TAM41)
2. CDP-DG(14:1(9Z)/15:0) + Glycerol 3-phosphate => PGP(16:0/16:0) + Hydrogen Ion + Cytidine monophosphate; enzyme: CDP-diacylglycerol--glycerol-3-phosphate 3-phosphatidyltransferase (PGS1)
3. PGP(16:0/16:0) + water => phosphate + PG(16:0/16:0); enzyme: Phosphatidylglycerophosphatase GEP4, mitochondrial (GEP4)
4. PG(16:0/16:0) + CDP-DG(16:1(11Z)/27:1(11Z)) => Cytidine monophosphate + Hydrogen Ion + CL(14:1(9Z)/15:0/16:1(11Z)/27:1(11Z)); enzyme: Cardiolipin synthase (CRD1)
5. CL(14:1(9Z)/15:0/16:1(11Z)/27:1(11Z)) => 1-MLCL(0:0/16:0/16:0/16:0); enzyme: Cld1p (N1P9W4)
6. 2-MLCL(16:0/16:0/16:0/0:0) => CL(14:1(9Z)/15:0/16:1(11Z)/27:1(11Z)); enzyme: Taz1p (N1NWI7)

Proteins:
Probable 1-acyl-sn-glycerol-3-phosphate acyltransferase (SLC1, YDL052C, P33333); Glycerol-3-phosphate O-acyltransferase 1 (GPT1, YBL011W, P32784); Glycerol-3-phosphate O-acyltransferase 2 (GPT2, YKR067W, P36148); Lysophospholipid acyltransferase (ALE1, YOR175C, Q08548); CDP-diacylglycerol--glycerol-3-phosphate 3-phosphatidyltransferase (PGS1, YCL004W, P25578); Phosphatidate cytidylyltransferase (CDS1, YBR029C, P38221); Cardiolipin synthase (CRD1, YDL142C, Q07560); Lipase 5 (TGL5, YOR081C, Q12043); Lipase 4 (TGL4, YKR089C, P36165); Phosphatidylglycerophosphatase GEP4, mitochondrial (GEP4, YHR100C, P38812); Taz1p (N1NWI7); Cld1p (N1P9W4); Mitochondrial distribution and morphology protein 35 (MDM35, YKL053C-A, O60200); Mitochondrial distribution and morphology protein 10 (MDM10, YAL010C, P18409); Maintenance of mitochondrial morphology protein 1 (MMM1, YLL006W, P41800); Mitochondrial distribution and morphology protein 34 (MDM34, YGL219C, P53083); Phosphatidate cytidylyltransferase, mitochondrial (TAM41, YGR046W, P53230); Protein UPS1, mitochondrial (UPS1, YLR193C, Q05776); Lysophosphatidic acid:oleoyl-CoA acyltransferase 1 (LOA1, YPR139C, Q06508); Mitochondrial distribution and morphology protein 12 (MDM12, YOL009C, Q92328)

Metabolites:
Coenzyme A; Glycerol 3-phosphate; Pyrophosphate; LPA(16:0/0:0); Cytidine triphosphate; Palmityl-CoA; Dihydroxyacetone phosphate; Cytidine monophosphate; NADPH; NADP; hexadec-2-enoyl-CoA; palmitoyl-CoA; hydron; water; phosphate; PA(16:0/16:1(9Z)); CL(14:1(9Z)/15:0/16:1(11Z)/27:1(11Z)); 1-MLCL(0:0/16:0/16:0/16:0); 2-MLCL(16:0/16:0/16:0/0:0); CDP-DG(14:1(9Z)/15:0); CDP-DG(16:1(11Z)/27:1(11Z)); PA(14:1(9Z)/15:0); PGP(16:0/16:0); PG(16:0/16:0); Glycerone phosphate